One subsystem of AGORA2 Escherichia coli H730, a genome-scale metabolic model of Escherichia coli H730, version 2.01: 579 reactions and 115 genes.

- ATP + H2O => ADP + H+ + phosphate in the cytosol. Demand for ATP, Cytosolic, no gene assigned.
- => DNA replication in the cytosol. DNA replication, encoded by unknown gene and (ESSG_RS05165 or WP_001281242.1) and unknown gene and ESSG_RS16510 and (ESSG_RS10850 or WP_000059111.1) and ESSG_RS10290 and unknown genes and ESSG_RS14225 and ESSG_RS01080 and ESSG_RS19950 and ESSG_RS14290 and (WP_000918825.1 or ESSG_RS14055 or WP_000783679.1 or WP_000844628.1) and ESSG_RS10855 and ESSG_RS19270 and unknown gene and (ESSG_RS00930 or ESSG_RS08920 or WP_000290834.1 or WP_001276120.1 or ESSG_RS00535) and ESSG_RS09530 and ESSG_RS21350 and ESSG_RS05985 and (ESSG_RS10865 or WP_000072067.1) and unknown gene.
- => Protein biosynthesis in the cytosol. Protein biosynthesis, encoded by ESSG_RS09295 and ESSG_RS07035 and ESSG_RS23280 and ESSG_RS12950 and unknown gene and ESSG_RS02715 and ESSG_RS13240 and ESSG_RS23015 and ESSG_RS09305 and ESSG_RS15535 and (ESSG_RS12985 or WP_000004473.1) and ESSG_RS06570 and unknown gene and ESSG_RS03830 and ESSG_RS12710 and ESSG_RS10845 and (ESSG_RS09525 or ESSG_RS20755) and ESSG_RS03085 and ESSG_RS19260 and ESSG_RS17340 and ESSG_RS19680 and ESSG_RS22125 and unknown gene and ESSG_RS07290 and ESSG_RS11595 and ESSG_RS12895 and ESSG_RS23295 and ESSG_RS11600 and ESSG_RS12825 and ESSG_RS12835 and ESSG_RS03100 and ESSG_RS12900 and ESSG_RS12940 and unknown gene and ESSG_RS12715 and ESSG_RS12905 and ESSG_RS21425 and ESSG_RS12930 and ESSG_RS08295 and ESSG_RS12860 and ESSG_RS12840 and ESSG_RS12935 and ESSG_RS03095 and ESSG_RS05925 and ESSG_RS13480 and ESSG_RS12870 and ESSG_RS12880 and ESSG_RS12875 and ESSG_RS12850 and (ESSG_RS20760 or ESSG_RS12925) and ESSG_RS12820 and ESSG_RS03090 and ESSG_RS12845 and ESSG_RS12830 and ESSG_RS13475 and ESSG_RS11210 and ESSG_RS14060 and ESSG_RS13245 and ESSG_RS12910 and ESSG_RS12885 and ESSG_RS12915 and ESSG_RS09300 and ESSG_RS07050 and ESSG_RS03080 and ESSG_RS12855 and ESSG_RS22115 and ESSG_RS12890 and ESSG_RS12500 and ESSG_RS11205 and ESSG_RS17525 and ESSG_RS03880 and ESSG_RS21330 and ESSG_RS16560 and ESSG_RS12815 and ESSG_RS23285 and ESSG_RS12865 and ESSG_RS13580.
- => RNA transcription in the cytosol. RNA transcription, encoded by ESSG_RS07040 and ESSG_RS05635 and ESSG_RS14105 and ESSG_RS12945 and (ESSG_RS13560 or WP_001031057.1) and (ESSG_RS10840 or WP_000239730.1) and (WP_000437373.1 or ESSG_RS14050) and ESSG_RS09290 and unknown gene and ESSG_RS06840 and ESSG_RS09285 and unknown genes.
Boundary reactions, cytosol, leaves the system: 4-Hydroxy-benzyl alcohol; 5-deoxyribose; 5-Methylthio-D-ribose; S-Adenosyl-4-methylthio-2-oxobutanoate; glycolaldehyde; Hydroquinone; Sodium; Biotin; 5-Deoxyadenosine; glycine betaine; KDO(2)-lipid IV(A) with laurate; [ThiS protein].
Boundary reactions, cytosol, both ways: 4,5-dihydroxy-2,3-pentanedione; Produced biomass; 5,6-Dimethylbenzimidazole; Sulfur; Thiocarboxy-[ThiS protein].
Boundary reactions, extracellular space, both ways: 1,5-Diaminopentane; 1-hydroxy S-ibuprofen; 1-hydroxy S-ibuprofen-glucuronide; 1-OH-midazolam-glucuronide; 1-OH-midazolam; 2-Dehydro-3-deoxy-D-gluconate; 2-Demethylmenaquinone 8; 2-hydroxy-atorvastatin-acid / ortho-hydroxy-atorvastatin acid; 2-hydroxy-atorvastatin-acyl-glucuronide; 2-hydroxy-atorvastatin-lactone / ortho-hydroxy-atorvastatin lactone; 2-hydroxy-atorvastatin-lactone-glucuronide; 2-hydroxy-S-ibuprofen; 2-hydroxy S-ibuprofen-glucuronide; 2-Hydroxyphenylacetate; 2-Oxobutanoate; 2-Hydroxycarbamazepine; 2-Hydroxy Carbamazepine Glucuronide; 2-Hydroxymetronidazole; 2-Hydroxymetronidazole Glucuronide; L-dopa; 3-hydroxy S-ibuprofen; 3-hydroxy S-ibuprofen-glucuronide; 3-methoxy-acetaminophen; 3-Hydroxycarbamazepine; 3-Hydroxy Carbamazepine Glucuronide; 3-Hydroxydesloratadine; 3-Hydroxydesloratadine Glucuronide; 3-Hydroxy N-Desethylamiodarone (3-Hydroxy_MDEA) (M8); 3-Hydroxy N-Desethylamiodarone Glucuronide (3-Hydroxy_MDEA_Glc) (M15); 3-Hydroxymorphinan; 3-Hydroxymorphinan O-Glucuronide; 4-Aminobutanoate; 4-Aminobenzoate; 4-Dehydroxytempol; 4-Dehydroxytempol 1-O-Glucuronide; 4-OH-midazolam-glucuronide; (4-hydroxyphenyl)acetaldehyde; 4-Hydroxydiclofenac; 4-Hydroxydiclofenac Glucuronide; 4-Hydroxybenzyl Ketoprofen; 4-Hydroxybenzyl Ketoprofen Glucuronide; 4-Hydroxy Levamisole (M1); 4-Hydroxy Levamisole Glucuronide; 4-Hydroxymethamphetamine; 4-Hydroxymethamphetamine Glucuronide; 4-Hydroxypropanolol; 4-Hydroxypropranolol Glucuronide; 4-Hydroxytriazolam; 4-Hydroxy Triazolam Glucuronide; 4-Hydroxyvoriconazole; 4-Hydroxyvoriconazole Glucuronide; 4-OH-midazolam; 5-Aminosalicylic Acid (Mesalamine); 5-Fluorouracil; 5-Methyltetrahydrofolate; 5-Hydroxy-Sulfapyridine; 5-Hydroxy-Sulfapyridine-O-Glucuronide; 5-hydroxy-fluvastatin; 5-hydroxy-fluvastatin-glucuronide; 6-beta-OH-gliclazide; 6-beta-OH-gliclazide-glucuronide; 6-hydroxy-fluvastatin; 6-hydroxy-fluvastatin-glucuronide; 7-Aminoclonazepam; 7-beta-OH-gliclazide; 7-beta-OH-gliclazide-glucuronide; 7-Dehydrochenodeoxycholate; 3alpha,12alpha-Dihydroxy-7-oxo-5beta-cholanate; 7-hydroxy-Efavirenz; 7-hydroxy-Efavirenz Glucuronide; 8,14-Dihydroxyefavirenz; 8,14-Dihydroxyefavirenz Glucuronide; 8-hydroxy-Efavirenz; 8-hydroxy-Efavirenz Glucuronide; chenodeoxycholate; L-cysteate(1-); N-Hydroxylated Phenacetin; N-Hydroxylated Phenacetin Glucuronide; R-6-Hydroxywarfarin; R-6-Hydroxywarfarin Glucuronate; R-7-Hydroxywarfarin; R-7-Hydroxy Warfarin Glucuronate; R-8-Hydroxywarfarin; R-8-Hydroxywarfarin Glucuronate; S-4-Hydroxywarfarin; S-4-Hydroxywarfarin Glucuronate; S-6-Hydroxywarfarin; S-6-Hydroxywarfarin Glucuronate; Acetate; N-Acetyl-5-Aminosalicylic Acid; Acetyl 4-Aminobenzoylglycine; Acetyl 4-Aminobenzoylglycine Glucuronide; Acetoacetate; Acetaldehyde; N-acetyl-D-glucosamine; N-Acetylisoniazid; acetaminophen/ paracetamol; Acetaminophen Glucuronide; Acetaminophen glucuronide; Adenosine; Adenosylcobalamin; 2-Oxoglutarate; D-alanine; L-alanine; L-alanyl-L-aspartate; L-alanyl-L-glutamine; L-alanyl-L-glutamate; L-alanylglycine; L-alanyl-L-histidine; L-alanyl-L-leucine; L-alanyl-L-threonine; Allantoin; 4-Hydroxyalprazolam; 4-Hydroxyalprazolam Glucuronide; Alpha-Hydroxyalprazolam; Alpha-Hydroxyalprazolam Glucuronide; Desmethylalfentanil (AM14); Desmethylalfentanil Glucuronide (AM14 Glucuronide); AM1c (cyclosporine); AM1c-glucuronide (cyclosporine); N-(4-Hydroxyphenyl)Propanamide (AM5); N-(4-Hydroxyphenyl)Propanamide Glucuronide (AM5 Glucuronide); Desmethylnoralfentanil (AM6); Desmethylnoralfentanil Glucuronide (AM6 Glucuronide); Amiodarone; Carboxylamiodarone (M12); Carboxylamiodarone Glucuronide (M19); Amiodarone Glucuronide (M16); 4-Aminobenzoylglycine; 4-Aminobenzoylglycine Glucuronide; Oxidation Product Of M3 M6; Amantadine M6 Glucuronide; 7-Amino Nitrozepam; L-arabinose; Arbutin; L-arginine; L-asparagine; arsenite; arsenate; L-aspartate; atorvastatin-acid; atorvastatin-acyl-glucuronide / G2; atorvastatin-ether-glucuronide -G1; atorvastatin-lactone; atorvastatin-lactone-ether-glucuronide / G3; (Bis-(P-Hydroxyphenyl)-Pyridyl-2-Methane; Bis-(P-Hydroxy-Phenyl)-Pyridyl-2-Methane Glucuronide; BILR 355; BILR M10; BILR M12.
Boundary reactions, extracellular space, both ways: BILR M14; BILR M15; BILR M16; BILR M7; Bosentan; Bosentan Glucuronide; Biotin; Butyrate; butanesulfonate; benzoate; Benzoic Acid Glucuronide; Benzamide; calcium(2+); S-carboxy ibuprofen; S-carboxy ibuprofen glucuronide; Cob(I)alamin; Cob(II)alamin; Carbamazepine; Carbamazepine Glucuronide; Cadmium; CD6168; CD6168 Glucuronide; L-cysteinylglycine; Chloramphenicol; Chloramphenicol 3-Glucuronide; Choline; Cholate; Citrate; Chloride; Celecoxib; Carboxycelecoxib; Carboxycelecoxib Glucuronide; Celecoxib Glucuronide; Clopidogrel Carboxylic Acid; Clopidogrel Acyl-Beta-D-Glucuronide; Carbon dioxide; Co2+; L-Carnitine; cerivastatin-M1; cerivastatin-M23; cytosine; crotonobetaine; Cu2+; cerivastatin-M1-glucuronide; cerivastatin-M23-glucuronide; Cyanate; Cytidine; Clonazepam; Deaminated Amiodarone (M5); Deaminated Amiodarone Glucuronide (M14); 2-deoxyadenosine; Diclofenac; Diclofenac Acyl Glucuronide; deoxycholic acid; Deoxycytidine; Di-N-Desethylamiodarone (DDEA); Di-N-Desethylamiodarone Glucuronide Conjugate (DDEA_Glc); Desmethylastemizole; Desmethylastemozole Glucuronide; Gemcitabine; 2,2-Difluorodeoxyuridine; glycochenodeoxycholate; Deoxyguanosine; 2,3-dihydroxicinnamic acid; 3-(2,3-Dihydroxyphenyl)propanoate; Digoxin; Digoxin 16-Glucuronide; Deoxyinosine; Deleobuvir; Deleobuvir Glucuronide; Dimethylamine; Dimethyl sulfide; Dimethyl sulfoxide; 5-O-Desmethyl Donepezil; 6-O-Desmethyldonepezil; Donepezil Metabolite M11; Donepezil Metabolite M12; Donepezil Metabolite M13; Donepezil Metabolite M14; Donepezil Metabolite M9; Etravarine Dihydroxylated (M4, M5, M6); Etravarine Dihydroxylated Glucuronide; Dihydroxyvoriconazole; Dihydroxyvoriconazole Glucuronide; Dopamine; 2-deoxy-D-ribose; Deoxyuridine; Dextrorphan; Dextrorphan O-Glucuronide; Efavirenz; Efavirenz Glucuronide; Eltrombopag; Eltrombopag Glucuronide (M2); Eltrombopag M3 (Glucuronide Conjugate); Eltrombopag M4 (Glucuronide Conjugate); Estradiol c; 17beta-estradiol 3-glucosiduronic acid; Estriol c; 16-Glucuronide-estriol; Estrone cytosol; estrone 3-glucosiduronic acid; ethanesulfonate; Ethanol; Ezetimibe; Ezetimibe Glucuronide; formaldehyde; 5-Fluorocytosine; Fe2+; Fe3+; Ferrichrome; Folate; Formate; D-Fructose; D-Fructuronate; L-Fucose 1-phosphate; Fumarate; fluvastatin; fluvstatin-glucuronide; des-isopropyl-dihydro-fluvastatin-tetranor; des-isopropyl-dihydro-fluvastatin-tetranor-glucuronide; D-Glucose 6-phosphate; D-Galactose; D-Galactarate; D-Galactonate; galactitol; D-Galacturonate; D-Glucosamine; gamma-butyrobetaine; glycocholate; glucuronide-conjugate of 3-methoxy-acetaminophen; D-glucose; D-gluconate; D-glucarate(2-); D-glucuronate; L-glutamine; Galantamine; Galantamine Glucuronide; L-glutamate; Glycine; Glycyl-L-asparagine; Glycyl-L-aspartate; glycine betaine; Glycerol; Glycerol 3-phosphate; glycolate; Gly-Cys; Glycyl-L-glutamine; Glycyl-L-glutamate; Glycylleucine; Glycyl-L-methionine.
Boundary reactions, extracellular space, both ways: Glycylphenylalanine; Glycylproline; Glycyl-L-tyrosine; Gemfibrozil; Gemfibrozil 1-O-Beta-Glucuronide; Gemfibrozil M1 (4-Ring Hydroxylated Metabolite); Gemfibrozil M2 (Benzyl Alcohol Metabolite); Gemfibrozil M3 (Benzoic Acid Metabolite); M3 Glucuronide; M2 Glucuronide; M1 Glucuronide; Guanosine; glucuronide-thiomethyl-acetaminophen conjugate; proton; Hydrogen; Water; Hexadecanoate (n-C16:0); hexanesulfonate; Hg2+; L-histidine; Hesperetin; Hesperetin 3,7-Diglucuronide; Hesperetin 3-O-Glucuronide (Aglycone Of Hesperidin); Hesperetin 3-O-Sulfate; Hesperetin 3-O-Glucuronide 7-Sulfate; Hesperetin 7-O-Glucuronide (Aglycone Of Hesperidin); Hesperetin 7-O-Sulfate; Hesperetin 7-O-Glucuronide 3-Sulfate; Hypoxanthine; ibuprofen-S; ibuprofen acyl glucuronide; L-Idonate; L-isoleucine; Indomethacin; Indomethacin Glucuronide; indole-3-acetate; Indole; Inosine; Indinavir; Indanyl Glucuronide M1; Isethionic acid; Isoniazid; Isosorbide 5-Mononitrate; Isosorbide 5-Mononitrate 2-Beta-D-Glucuronide; potassium; Ketoprofen (2-(3-Benzoylphenyl)Propionic Acid); Ketoprofen Glucuronide; D-lactate; L-lactate; Lactulose; Lactose; L-leucine; Losartan-E3174/ losartan-M6; Losartan; Losartan-N1-glucuronide; Losartan-M4 (glucuronide derivative); Losartan-N2-glucuronide / Losartan-M7; L-lysine; L-malate; Maltose; Maltohexaose; maltotriose; D-Mannose; D-Mannose 6-phosphate; Midazolam; Midazolam Glucuronide; Midazolam-Glucuronide; methanol; D-Methionine; L-methionine; L-methionyl-L-alanine; L-methionine-R-sulfoxide; L-Methionine Sulfoxide; magnesium; Misonidazole; Misonidazole Glucuronide; Mn2+; D-Mannitol; 3-(n-Morpholino)Propanesulfonic Acid; Menaquinone 7; Menaquinone 8; Morphine; Morphine 3-Glucuronide; Morphine 6-Glucuronide; methanesulfonate; Metronidazole; Metronidazole Beta-D-Glucuronide; Sodium; Nicotinate; Nicotinamide; Nitrosochloramphenicol; Ammonium; NMN; Nitrite; Nitrate; Nisoldipine (M5); Nisoldipine (M5) Glucuronide; Norverapamil; Norverapamil Glucuronide; Nitrazepam, Benzalin, Neozepam; O2; octadecanoate (n-C18:0); O-Desmethylepigalantamine; O-Desmethylepigalantamine Glucuronide; O-Desmethylgalantamine; O-Desmethylgalantamine Glucuronide; Etravarine Monohydroxylated (M1, M2, M3); Etravarine Monohydroxylated Glucuronide (M7); P-Hydroxyphenobarbital; Phenobarbital O-Glucuronide; Ornithine; oxalate(2-); phenylacetate; Lead; p-Cresol; L-phenylalanine; Protoheme; p-hydroxyphenylpropionic acid; 3-(3-Hydroxyphenyl)Propionate Glucuronide; Phenacetin Glucuronide; hydrogenphosphate; Pimelate; (R)-Pantothenate; Propionate; Diphosphate; Phenylpropanoate; L-proline; Probenecid; Probenecid Acyl Beta-D-Glucuronide; Prontosil; Prontosil Glucuronide; Propranolol; Propranolol Glucuronide; Paroxetine Mi; Paroxetine Mii; Paroxetine Mii Glucuronide; Paroxetine Mi Glucuronide; Putrescine; pitavastatin; pitavastatin-glucuronide; pravastatin; pravastatin glucuronide; Pyridoxamine; Pyridoxal; Pyridoxine; R406; Lactam N-Glucuronide Of R406; R529; Glucuronide R529; R788 (Fostamatinib).
Boundary reactions, extracellular space, both ways: Regorafenib; regorafenib-N-ß-glucuronide; Repaglinide; Repaglinide Acyl-Beta-D-Glucuronide; D-ribose; Riboflavin; L-Rhamnose; SKF 104557 (N-Despropyl Ropinirole); SKF 104557 Carbamyl Glucuronide; SKF 96990; SKF 96990 Glucuronide; Hydroxy Ropinirole; SKF 89124 Glucuronide; rosuvastatin; rosuvastatin-glucuronide; Salicin; Sb-611855 (Intermediate Of M3); Sb_Y (Intermediate Of M4); D-glucitol; SCH 488128; SCH 57871; SCH 57871 Glucuronide; selenate; selenite; D-serine; L-serine; Nw 1689 (N-Dealkylated Safinamide); Nw 1689 Acyl Glucuronide; Sulfathiazole; Sulfathiazole Glucuronide; Siroheme; simvastatin-acyl-glucuronide; 2-Sulfamoylacetylphenol; 2-Sulfamoylacetylphenol Glucuronide; simvastatin dihydroxy acid form; SN-38; SN38 glucuronide; sulfate; Spermidine; Sulfinpyrazone; Sulfinpyrazone Glucuronide; Sulfinpyrazone Sulfone; Sulfinpyrazone Sulfone Glucuronide; Sitagliptin; Sitagliptin M3 (Ether Glucuronide Conjugate Of A Hydroxylated Derivative); Sitagliptin M4 (N-Carbomyl Glucuronide Conjugate); Succinate; Sucrose; sulfoacetate; D-Tagaturonate; N-(2-Methyl-3-Chlorophenyl)-Anthranilic Acid; Taurine; taurocholate; taurochenodeoxycholate; Taurodeoxycholic acid; Troglitazone; Troglitazone Glucuronide; 5,6,7,8-Tetrahydrofolate; Thiamin; L-threonine; thiomethyl-sulphoxide-conjugate-acetaminophen; Thymidine; Tolfenamic Acid; Tolfenamic Acid 1A; Tolfenamic Acid 1B; Tolfenamic Acid 1X; Tolfenamic Acid 2; Tolfenamic Acid 2A; Tolfenamic Acid 3; Tolfenamic Acid 4; N-(2-Hydroxymethyl-3-Chlorophenyl)-Anthranilic Acid; N-(2-Hydroxymethyl-3-Chloro-4-Hydroxyphenyl)-Anthranilic Acid; N-(2-Formyl-3-Chlorophenyl) Anthranilic Acid; N-(2-Methyl-3- Chloro-4-Hydroxyphenyl)-Anthranilic Acid; Tolfenamic Acid M4A; N-(2-Methyl-3-Chloro-5-Hydroxyphenyl)-Anthranilic Acid; Tolfenamic Acid M5A; Tolfenamic Acid M5B; N-(2-Carboxy-3-Chlorophenyl)-Anthranilic Acid; N-(2-Methyl-3-Chloro-4-Metoxyphenyl)-Anthranilic Acid; Telmisartan; Telmisartan Glucuronide; trimethylamine; thiomethyl-conjugate-acetaminophen; Trimethylamine N-oxide; Tolcapone; Tolcapone N-Acetyl Amino Metabolite; Tolcapone N-Acetyl Amino Glucuronide; Tolcapone Amine Derivative; Tolcapone Amine Glucuronide; Tolcapone 3-Beta-D-Glucuronide; Tempol 1-O-Glucuronide And 4-O-Glucoside; Tempol 4-O-Glucoside; Tempol 4-O-Glucuronide; Tempol Hydroxylamine; Trehalose; L-tryptophan; thiomethyl-sulphoxide-acetaminophen-glucuronide; thiosulfate(2-); tetradecanoate (n-C14:0); L-tyrosine; uracil; Uridine; L-valine; Xanthine; xanthosine; aldehydo-D-xylose; Zinc.

Subsystem: Exchange/demand reaction